Reactions with no subsystem in Gardnerella vaginalis
Subsystem of 2702.507 (emmamglass/bacterialvaginosis_interactions), a genome-scale metabolic model of Gardnerella vaginalis. It holds 92 reactions and 38 genes.
Gene identifiers with a prefix, such as rpe:RPE_1761, appear to be sequence matches in KEGG and can belong to other species.

reaction | equation | compartment | EC | gene rule | PMID
rxn03372_c: ATP:adenylylsulfate 3'-phosphotransferase | Adenylylselenate + ATP <=> 3'-Phosphoadenylylselenate + ADP + H+ | cytosol | 2.7.1.25 | rpe:RPE_1761 or azt:TSH58p_03810 or gak:X907_0578 | -
rxn11637_c: rxn11637 | NADPH + 3'-Phosphoadenylylselenate <=> NADP + Adenosine 3-5-bisphosphate + H+ + Selenite | cytosol | - | - | -
rxn32810_c: 3'(2'),5'-BISPHOSPHATE-NUCLEOTIDASE-RXN | Adenosine 3-5-bisphosphate + H2O => Phosphate + AMP | cytosol | 3.1.3.7 | kst:KSMBR1_2007 or dal:Dalk_2742 or gvg:HMPREF0421_20492 | -
rxn06418_c: Hydrogen selenide:NADP+ oxidoreductase | 3 H2O + 3 NADPH + Selenide <=> 3 NADP + 10 H+ + Selenite | cytosol | 1.8.1.2 | - | -
rxn31476_c: R05617_c | 14 Farnesylfarnesylgeraniol + 37 1-4-Dihydroxy-2-naphthoate <=> 47 2dmmq7 + 27 CO2 + 14 PPi + 135 H+ | cytosol | - | gvh:HMPREF9231_0993 | -
rxn21936_c: Os03g0599800 protein | UDP-L-arabinofuranose <=> UDP-L-arabinose | cytosol | 5.4.99.30 | gvg:HMPREF0421_20414 | -
rxn33497_c: Fructokinase | ATP + D-Fructose <=> D-fructose-6-phosphate + ADP + H+ | cytosol | 2.7.1.1, 2.7.1.4 | gvh:HMPREF9231_0350 | -
rxn34708_c: biotin carboxylase | Holo-[carboxylase] + ATP + H2CO3 <=> Carboxybiotin-carboxyl-carrier protein + ADP + Phosphate + H+ | cytosol | 6.3.4.14 | gvg:HMPREF0421_21230 | -
rxn03378_c: Se-Adenosylselenohomocysteine hydrolase | Se-Adenosylselenohomocysteine + H2O <=> Selenohomocysteine + Adenosine | cytosol | 3.3.1.1 | gvh:HMPREF9231_1173 | -
rxn26310_c: Pled | 2 GTP <=> cdiGMP + 2 PPi + 2 H+ | cytosol | 2.7.7.65 | bmx:BMS_2753 or pcay:FRD00_28285 or mbu:Mbur_1899 or dto:TOL2_C38020 or cap:CLDAP_13880 | -
rxn02875_c: N-Acetylmuramoyl-Ala amidohydrolase | N-Acetylmuramoyl-Ala + H2O <=> N-Acetyl-D-muramoate + L-Alanine | cytosol | 3.5.1.28 | aur:HMPREF9243_1865 or aft:BBF96_05200 or cth:Cthe_0605 or lpar:FAM21731_01288 | -
rxn30241_c: aminopeptidase (ala-gln) | L-ala-L-gln + H2O <=> L-Alanine + L-Glutamine | cytosol | - | - | -
rxn30247_c: aminopeptidase (met-ala) | L-met-L-ala + H2O <=> L-Alanine + L-Methionine | cytosol | - | - | -
rxn30240_c: aminopeptidase (ala-leu) | L-ala-L-leu + H2O <=> L-Alanine + L-Leucine | cytosol | - | - | -
rxn30239_c: aminopeptidase (ala-his) | L-ala-L-his + H2O <=> L-Histidine + L-Alanine | cytosol | - | - | -
protein_rxn: Protein biosynthesis | 0.5 L-Alanine + 0.25 L-Arginine + 0.5 L-Asparagine + 0.5 L-Aspartate + 0.05 L-Cysteine + 0.25 L-Glutamine + 0.5 L-Glutamate + 0.5 Glycine + 0.05 L-Histidine + 0.5 L-Isoleucine + 0.5 L-Leucine + 0.5 L-Lysine + 0.25 L-Methionine + 0.5 L-Phenylalanine + 0.25 L-Proline + 0.5 L-Serine + 0.5 L-Threonine + 0.05 L-Tryptophan + 0.25 L-Tyrosine + 0.5 L-Valine + H2O + 20 ATP => Protein biosynthesis + 20 ADP + 20 Phosphate | cytosol | - | - | -
biomass_GmPos: Biomass Reaction | 0.4 Protein biosynthesis + 0.15 RNA transcription + 0.05 DNA replication + 0.05 Lipid + 0.2 Cell Wall polymer + 0.2 Cofactor Pool + 20 H2O + 20 ATP => Biomass + 20 ADP + 20 Phosphate | cytosol | - | - | -
rxn11258_c: para-aminobenzoate synthetase component II | L-Glutamine + Chorismate => Pyruvate + L-Glutamate + H+ + ABEE | cytosol | - | - | -
rxn34626_c: (S)-2-Acetolactate pyruvate-lyase (carboxylating) | 2-Hydroxyethyl-ThPP + Pyruvate <=> (2S)-2-hydroxy-2-methyl-3-oxobutanoate + TPP | cytosol | 2.2.1.6 | gvg:HMPREF0421_20896 | -
rxn31792_c: (S)-2-Aceto-2-hydroxybutanoate pyruvate-lyase (carboxylating) | 2-Oxobutyrate + 2-Hydroxyethyl-ThPP <=> 2-Aceto-2-hydroxybutanoate + TPP | cytosol | 2.2.1.6 | gvg:HMPREF0421_20896 | -
rxn33391_c: 2-Acetolactate pyruvate-lyase (carboxylating) | Pyruvate + 2-Hydroxyethyl-ThPP <=> TPP + ALCTT | cytosol | 2.2.1.6 | gvg:HMPREF0421_20896 | -
rxn10878_c: Pyruvate Oxidase (2) | H2O + 1.5 O2 + Phosphate + Pyruvate + H+ <=> CO2 + 2 H2O2 + Acetylphosphate | cytosol | - | - | -
cofactor_rxn: Cofactor Pool | 0.005 ABEE + 0.005 Mn2+ + 0.005 Ca2+ + 0.005 Fe2+ + 0.005 BIOT + 0.005 PAN + 0.005 Pyridoxol + 0.005 Folate + 0.005 Nicotinamide + 0.005 Riboflavin + 0.005 Thiamin + 0.005 Co2+ + 0.005 Mg + 0.005 Na+ + 0.005 K+ + 0.005 Cl- + 0.005 Acetyl-CoA + 0.0005 CoA + 0.0005 FAD + 0.005 NAD + 0.005 NADH + 0.005 NADP + 0.005 NADPH + 0.005 ATP + 0.005 ADP + 0.5 Phosphate + 0.005 PPi + 0.005 GTP + 0.005 GDP => Cofactor Pool | cytosol | - | - | -
rxn31228_c: Alpha-Amylase, Amy3, Putative / 1,4-Alpha-D-Glucan Glucanohydrolase, Putative | Starch <=> Dextrin | cytosol | 3.2.1.1 | gvg:HMPREF0421_20579 or gvh:HMPREF9231_1307 or gvh:HMPREF9231_0972 | -
rxn35355_c: Glucose 6-Phosphate Dehydrogenase (G6P-A) | 6-O-phosphonato-alpha-D-glucopyranose + NADP <=> NADPH + H+ + 6-phospho-D-glucono-1-5-lactone | cytosol | 1.1.1.49 | gvh:HMPREF9231_0195 or gva:HMPREF0424_0185 | -
rxn32425_c: Cyanoglycoside glucohydrolase | Cyanoglycoside + H2O <=> Cyanohydrin + D-Glucose | cytosol | 3.2.1.21 | noa:BKM31_32915 | -
rxn29965_c: B-Galactosidase | Galactose + D-Glucose => LACT + H2O | cytosol | 3.2.1.108, 3.2.1.23 | lrs:PX52LOC_03356 | -
rxn15882_c: ATP:N-acetyl-D-glucosamine 1-phosphotransferase | ATP + N-Acetyl-beta-D-glucosamine <=> 2-acetamido-2-deoxy-1-O-phosphonato-alpha-D-glucopyranose + ADP + H+ | cytosol | 2.7.1.162 | mro:MROS_1678 or cgrn:4412665_01849 | -
rxn32605_c: dTDPglucose 4-epimerase | dTDPglucose <=> dTDP-galactose | cytosol | 5.1.3.2 | gva:HMPREF0424_1119 or con:TQ29_09885 | -
rxn06485_c: tRNA-guanine:queuine tRNA-ribosyltransferase | Base Q + tRNA guanine <=> tRNA queuine + Guanine | cytosol | 2.4.2.29 | gvh:HMPREF9231_0066 | -
rxn03264_c: Atp:L-Selenomethione S-Adenosyltransferase | Selenomethionine + H2O + ATP <=> Se-Adenosylselenomethionine + Phosphate + PPi + H+ | cytosol | 2.5.1.6 | gvh:HMPREF9231_0802 | -
rxn06522_c: Monocarboxylic acid amide amidohydrolase | Monocarboxylic acid amide + H2O <=> Carboxylic acid + NH3 | cytosol | 3.5.1.4 | lagg:B0E33_10030 or vei:Veis_0353 | -
rxn16221_c: CTP:tRNA cytidylyltransferase | tRNA with a 3' cytidine + CTP <=> tRNA with a 3' CC + PPi + H+ | cytosol | 2.7.7.72 | scd:Spica_1403 | -
rxn16223_c: ATP:tRNA adenylyltransferase | tRNA with a 3' CC + ATP <=> tRNA with a 3' CCA end + PPi + H+ | cytosol | 2.7.7.72 | scd:Spica_1403 | -
rxn33241_c: O3-Acetyl-L-serine acetate-lyase (adding hydrogen sulfide) | H2S2O3 + O-Acetyl-L-serine + trdrd <=> Acetate + H+ + Sulfite + L-Cysteine + trdox | cytosol | 2.5.1.47, 2.5.1.49 | pfla:Pflav_073950 | -
rxn05256_c: Amp,Sulfite:Thioredoxin-Disulfide Oxidoreductase(Adenosine-5'-Phosphosulfate-Forming) | APS + trdrd <=> AMP + H+ + Sulfite + trdox | cytosol | 1.8.4.10 | - | -
rxn31408_c: Hydrogen Sulfide Nadp Oxidoreductase | 3 H2O + NADP + H2S <=> NADPH + 5 H+ + Sulfite | cytosol | - | - | -
rxn10089_c: biotin synthase (ala-L producing) | L-Cysteine + Dethiobiotin => L-Alanine + 2 H+ + BIOT | cytosol | - | - | -
rxn08202_c: CDP-Diacylglycerol pyrophostatase (n-C16:0) | CDP-1,2-dihexadecanoylglycerol + H2O <=> 1,2-dihexadecanoyl-sn-glycerol 3-phosphate + CMP + H+ | cytosol | 3.6.1.26 | - | -
rxn10211_c: palmitoyl-1-acylglycerol-3-phosphate O-acyltransferase | 1-hexadecanoyl-sn-glycerol 3-phosphate + Palmitoyl-CoA <=> CoA + 1,2-dihexadecanoyl-sn-glycerol 3-phosphate | cytosol | 2.3.1.51 | - | -
rxn34879_c: diacylglycerol kinase (n-C16:0) | ATP + 1,2-Diacyl-sn-glycerol dihexadecanoyl <=> ADP + 1,2-dihexadecanoyl-sn-glycerol 3-phosphate | cytosol | 2.7.1.107 | - | -
rxn01267_c: rxn01267 | Quinolinate + H+ => CO2 + Niacin | cytosol | - | - | -
rxn15063_c: CTP:D-fructose-6-phosphate 1-phosphotransferase | CTP + 6-O-phosphonato-beta-D-fructofuranose <=> 1,6-di-O-phosphonato-beta-D-fructofuranose + H+ + CDP | cytosol | 2.7.1.11 | - | -
rxn05737_c: FMN-dependent monooxygenase (taurine) | Taurine + O2 + FMNH2 => H2O + FMN + Sulfite + Aminoacetaldehyde | cytosol | 1.14.14.5 | - | -
rxn05735_c: aldehyde dehydrogenase (aminoacetaldehyde, NAD) | Aminoacetaldehyde + H2O + NAD <=> NADH + Glycine + 2 H+ | cytosol | - | - | -
rxn08133_c: aminopeptidase (pro-gly) | L-Prolinylglycine + H2O => Glycine + 2 H+ + L-Proline | cytosol | 3.4.11.2 | - | -
rxn10280_c: palmitoyl-UDP-glucosyltransferase (monoglucosyl) | 1,2-Diacyl-sn-glycerol dihexadecanoyl + UDP-glucose <=> UDP + Monoglucosyl-1,2 dipalmitoylglycerol | cytosol | - | - | -
lipid_rxn: Lipid composition | 0.005 Phosphatidylglycerophosphate ditetradecanoyl + 0.005 Phosphatidylglycerophosphate dihexadecanoyl + 0.005 Phosphatidylglycerol dioctadecanoyl + 0.005 Diglucosyl-1,2 dipalmitoylglycerol + 0.005 Diglucosyl-1,2 dimyristoylglycerol + 0.005 Monoglucosyl-1,2 dipalmitoylglycerol + 0.005 Monoglucosyl-1,2 dimyristoylglycerol => Lipid | cytosol | - | - | -
rxn10271_c: palmitoyl-UDP-glucosyltransferase (diglucosyl) | UDP-glucose + Monoglucosyl-1,2 dipalmitoylglycerol <=> UDP + Diglucosyl-1,2 dipalmitoylglycerol | cytosol | - | - | -
rxn35670_c: Utp-Monosaccharide-1-Phosphate Uridylyltransferase | UTP + N-Acetyl-D-glucosamine1-phosphate <=> UDP-N-acetyl-D-mannosamine + PPi | cytosol | 2.7.7.64 | - | -
rxn18910_c: Sodium Pump | H2O [extracellular] + 2 K+ [extracellular] + ATP [cytosol] + 3 Na+ [extracellular] <=> 2 K+ [cytosol] + 3 Na+ [cytosol] + ADP [cytosol] + Phosphate [cytosol] + H+ [cytosol] | several | 3.6.3.9, 7.2.2.l | - | -
rxn39069_c: Decaprenyl diphosphate synthase | 7 Isopentenyldiphosphate + Farnesyldiphosphate <=> (E,E,E,E,E,E,E,Z,Z) Decaprenyl diphosphate + 7 PPi + 7 H+ | cytosol | - | - | -
rxn30323_c: undecaprenyl-diphosphate synthase | (E,E,E,E,E,E,E,Z,Z) Decaprenyl diphosphate + Isopentenyldiphosphate <=> PPi + H+ + Bactoprenyl diphosphate | cytosol | - | - | -
rxn10202_c: Glycerol-3-Phosphate: Acyl-Coa Acyltransferase (16:0) | H+ + Glycerol-3-phosphate + Palmitoyl-CoA <=> CoA + 1-hexadecanoyl-sn-glycerol 3-phosphate | cytosol | 2.3.1.15 | - | -
rxn38908_c: Ornithine Ketoacid Aminotransferase | Ornithine + p-hydroxyphenylpyruvate <=> L-Tyrosine + L-Glutamate5-semialdehyde | cytosol | 2.6.1.13 | - | -
rxn09446_c: fatty-acid--CoA ligase (n-C24:0), peroxisomal | ATP + CoA + tetracosanoate => Lignoceroyl-CoA + PPi + AMP + H+ | cytosol | - | - | -
rxn09463_c: fatty acid oxidation (tetradecansoyl-CoA), peroxisomal | Lignoceroyl-CoA + 3 H2O + 3 NAD + 3 O2 + 3 CoA <=> strcoa + 3 NADH + 3 Acetyl-CoA + 3 H2O2 + 3 H+ | cytosol | - | - | -
rxn09471_c: Fatty acid oxidation (double bond on odd num. carbon), peroxisomal | Tetradecenoyl-CoA + 6 H2O + 6 NAD + 5 O2 + 6 CoA <=> 6 NADH + 7 Acetyl-CoA + 5 H2O2 + 7 H+ | cytosol | - | - | -
rxn10213_c: stearoyl-1-acylglycerol-3-phosphate O-acyltransferase | H+ + strcoa + 1-octadecanoyl-sn-glycerol 3-phosphate <=> CoA + 1,2-dioctadecanoyl-sn-glycerol 3-phosphate | cytosol | 2.3.1.51 | - | -
rxn08224_c: cardiolipin hydrolase (periplasm, n-C18:0) | cardiolipin tetraoctadecanoyl + H2O <=> 1,2-dioctadecanoyl-sn-glycerol 3-phosphate + Phosphatidylglycerol dioctadecanoyl | cytosol | - | - | -
rxn08231_c: cardiolipin synthase (periplasmic, n-C18:0) | 2 Phosphatidylglycerol dioctadecanoyl <=> Glycerol + cardiolipin tetraoctadecanoyl | cytosol | - | - | -
rxn00339_c: L-Aspartate:ammonia ligase (ADP-forming) | ATP + NH3 + L-Aspartate => L-Asparagine + ADP + Phosphate + H+ | cytosol | 6.3.1.4 | - | -
rxn13893_c: protoporphyrinogen oxidase anaerobic | ProtoporphyrinogenIX <=> 6 H+ + Protoporphyrin | cytosol | - | - | -
rxn32239_c: Protoporphyrinogen oxidase | 3 O2 + 6 H+ + ProtoporphyrinogenIX <=> 6 H2O + Protoporphyrin | cytosol | 1.3.3.4 | - | -
rxn05028_c: (E)-Octaprenyl-Diphosphate:Isopentenyl-Diphosphate Octaprenyltranstransferase | Isopentenyldiphosphate + Farnesylfarnesylgeraniol => Solanesyl diphosphate + PPi + H+ | cytosol | 2.5.1.-, 2.5.1.84, 2.5.1.85 | - | -
rxn38904_c: OPPSYN-RXN | Isopentenyldiphosphate + Solanesyl diphosphate => (2E,6E,10E,14E,18E,22E,26E,30E,34E)-3,7,11,15,19,23,27,31,35,39-decamethyltetraconta-2,6,10,14,18,22,26,30,34,38-decaen-1-yl diphosphate + PPi + H+ | cytosol | 2.5.1.- | - | -
rxn30322_c: undecaprenyl-diphosphate synthase | Isopentenyldiphosphate + (2E,6E,10E,14E,18E,22E,26E,30E,34E)-3,7,11,15,19,23,27,31,35,39-decamethyltetraconta-2,6,10,14,18,22,26,30,34,38-decaen-1-yl diphosphate => PPi + H+ + Bactoprenyl diphosphate | cytosol | - | - | -
rxn23024_c: Pyridoxal 5'-Phosphate Synthase (Glutamine Hydrolyzing) | NH3 + ribose-5-phosphate + Glyceraldehyde3-phosphate => Pyridoxal phosphate + 4 H2O + Phosphate + H+ | cytosol | 4.3.3.6 | - | -
rxn10060_c: NAD kinase (dTTP) | NAD + TTP <=> NADP + H+ + dTDP | cytosol | 2.7.1.23 | - | -
rxn09109_c: Phosphatidylglycerol synthase (n-C14:0) | CDP-1,2-ditetradecanoylglycerol + Glycerol-3-phosphate <=> CMP + Phosphatidylglycerophosphate ditetradecanoyl | cytosol | 2.7.8.5 | - | -
teichoicacid_rxn: Teichoic acid biosynthesis | N-Acetyl-beta-D-mannosaminyl-1,4-N-acetyl-D- glucosaminyldiphosphoundecaprenol + CDPglycerol => CMP + Teichoic acid | cytosol | - | - | -
GmPos_cellwall: Gram positive cell wall biosynthesis | 0.05 Teichoic acid + 1.5 generic peptidoglycan (mass) => Cell Wall polymer | cytosol | - | - | -
rxn08547_c: glycerol-3-phosphate acyltransferase (C14:0) | Glycerol-3-phosphate + Myristoyl-ACP <=> 1-tetradecanoyl-sn-glycerol 3-phosphate + ACP | cytosol | 2.3.1.15 | - | -
rxn08084_c: 1-tetradecanoyl-sn-glycerol 3-phosphate O-acyltransferase (n-C14:0) | 1-tetradecanoyl-sn-glycerol 3-phosphate + H+ + Myristoyl-ACP <=> 1,2-ditetradecanoyl-sn-glycerol 3-phosphate + ACP | cytosol | 2.3.1.51 | - | -
rxn08200_c: CDP-Diacylglycerol pyrophostatase (n-C14:0) | CDP-1,2-ditetradecanoylglycerol + H2O <=> CMP + H+ + 1,2-ditetradecanoyl-sn-glycerol 3-phosphate | cytosol | 3.6.1.26 | - | -
rxn08295_c: diacylglycerol kinase (n-C14:0) | ATP + 1,2-Diacyl-sn-glycerol ditetradecanoyl <=> ADP + 1,2-ditetradecanoyl-sn-glycerol 3-phosphate | cytosol | 2.7.1.107 | - | -
rxn01347_c: UTP:Sedoheptulose 7-phosphate 1-phosphotransferase | UTP + Sedoheptulose7-phosphate <=> UDP + H+ + Sedoheptulose 1,7-bisphosphate | cytosol | 2.7.1.11 | - | -
dna_rxn: DNA replication | dATP + 0.5 dCTP + TTP + 0.5 dGTP + 4 ATP + H2O => DNA replication + 4 ADP + 4 Phosphate + PPi | cytosol | - | - | -
rxn09532_c: acyl carrier protein synthase, mitochondrial | H2O + CoA => Adenosine 3-5-bisphosphate + 2 H+ + Phosphopantetheine | cytosol | - | - | -
rxn12854_c: 5',5'''-P-1,P-4-tetraphosphate phosphorylase | ADP + GTP + H+ <=> H2O + Phosphate + AppppA | cytosol | - | - | -
rna_rxn: RNA transcription | 0.5 CTP + 0.5 UTP + 2 ATP + 0.5 GTP + H2O => RNA transcription + 2 ADP + 2 Phosphate + PPi | cytosol | - | - | -
peptidoglycan_rxn: Peptidoglycan synthesis | Undecaprenyl-diphospho-N-acetylmuramoyl-(N-acetylglucosamine)-L-alanyl-gamma-D-glutamyl-L-lysyl-D-alanyl-D-alanine + Undecaprenyl-diphospho-N-acetylmuramoyl--N-acetylglucosamine-L-ala-D-glu-meso-2-6-diaminopimeloyl-D-ala-D-ala + 4 ATP + H2O => generic peptidoglycan (mass) + Bactoprenyl diphosphate + 0.5 D-Alanine + 4 ADP + 4 Phosphate | cytosol | - | - | -
rxn09359_c: UDP-N-acetylmuramoyl-L-alanyl-D-gamma-glutamyl-meso-2,6-diaminopimelate-D-alanine L,D-carboxypeptidase | UDP-N-acetylmuramoyl-L-alanyl-D-gamma-glutamyl-meso-2,6-diaminopimelate-D-alanine + H2O <=> D-Alanine + UDP-N-acetylmuramoyl-L-alanyl-D-gamma-glutamyl-meso-2-6-diaminopimelate | cytosol | - | - | -
rxn09360_c: UDP-N-acetylmuramate:L-alanyl-gamma-D-glutamyl-meso-diaminopimelate-D-alanine ligase | ATP + UDP-MurNAc + L-alanine-D-glutamate-meso-2,6-diaminoheptanedioate-D-alanine <=> ADP + Phosphate + H+ + UDP-N-acetylmuramoyl-L-alanyl-D-gamma-glutamyl-meso-2,6-diaminopimelate-D-alanine | cytosol | - | - | -
rxn10281_c: myristoyl-UDP-glucosyltransferase (monoglucosyl) | 1,2-Diacyl-sn-glycerol ditetradecanoyl + UDP-glucose <=> UDP + Monoglucosyl-1,2 dimyristoylglycerol | cytosol | - | - | -
rxn10272_c: myristoyl-UDP-glucosyltransferase (diglucosyl) | UDP-glucose + Monoglucosyl-1,2 dimyristoylglycerol <=> UDP + Diglucosyl-1,2 dimyristoylglycerol | cytosol | - | - | -
rxn09111_c: Phosphatidylglycerol synthase (n-C16:0) | Glycerol-3-phosphate + CDP-1,2-dihexadecanoylglycerol <=> CMP + Phosphatidylglycerophosphate dihexadecanoyl | cytosol | 2.7.8.5 | - | -
rxn08532_c: Fructoselysine Kinase | ATP + fructoselysine <=> ADP + fructoselysine Phosphate | cytosol | - | - | -
rxn08530_c: Fructoselysine phosphate deglycase | fructoselysine Phosphate + H2O <=> L-Lysine + H+ + D-glucose-6-phosphate | cytosol | - | - | -
rxn40643_c | 4 O2 + 2 L-Arginine + 4 H+ + 3 Reduced-flavodoxins <=> 2 NO + 4 H2O + 2 Citrulline + 3 Oxidized-flavodoxins | cytosol | 1.14.14.47 | - | -
rxn41785_c | 2 Oxidized-ferredoxins + NAD + 2 Formate <=> 2 Reduced-ferredoxins + NADH + 2 CO2 + H+ | cytosol | 1.17.1.11 | - | -
rxn41598_c | 40 H2O + 40 ATP + N2 + 12 Reduced-ferredoxins <=> 40 ADP + 40 Phosphate + 2 NH3 + 26 H+ + 3 H2 + 12 Oxidized-ferredoxins | cytosol | 1.18.6.2 | - | -